Glycosylphosphatidylinositol (GPI)-anchor biosynthesis in Homo sapiens
Subsystem of blankName (saracardoso/Metabolic_Models), a genome-scale metabolic model of Homo sapiens. It holds 29 reactions and 25 genes.

1. MAR08379, EC 2.4.1.198
   PI pool + UDP-N-acetylglucosamine => H+ + N-acetyl-D-glucosaminylphosphatidylinositol + UDP  (cytosol)
   Genes: (PIGQ and PIGH and PIGC and PIGA) or HERC3 or PYURF or PIGP or PIGY

2. MAR08380, EC 3.5.1.89
   H2O + N-acetyl-D-glucosaminylphosphatidylinositol => 6-(alpha-D-glucosaminyl)-1-phosphatidyl-1D-myo-inositol + acetate  (cytosol)
   Genes: PIGL

3. MAR08381, EC 2.3.-.-
   6-(alpha-D-glucosaminyl)-1-phosphatidyl-1D-myo-inositol + palmitoyl-CoA => CoA + glucosaminyl-acylphosphatidylinositol  (cytosol)
   Genes: PIGW

4. MAR07185, EC 2.4.1.198
   PI pool + UDP-N-acetylglucosamine => H+ + N-acetyl-D-glucosaminylphosphatidylinositol + UDP  (endoplasmic reticulum)
   Genes: (PIGQ and PIGH and PIGC and PIGA) or HERC3 or PYURF or PIGP or PIGY

5. MAR07186, EC 3.5.1.89
   H2O + N-acetyl-D-glucosaminylphosphatidylinositol => 6-(alpha-D-glucosaminyl)-1-phosphatidyl-1D-myo-inositol + acetate  (endoplasmic reticulum)
   Genes: PIGL

6. MAR07187, EC 2.3.-.-
   6-(alpha-D-glucosaminyl)-1-phosphatidyl-1D-myo-inositol + palmitoyl-CoA => CoA + glucosaminyl-acylphosphatidylinositol  (endoplasmic reticulum)
   Genes: PIGW

7. MAR08383, EC 2.4.1.-
   dolichyl-phosphate-D-mannose + glucosaminyl-acylphosphatidylinositol => dolichyl-phosphate + H+ + mgacpail heparan sulfate  (endoplasmic reticulum)
   Genes: PIGM and PIGX

8. MAR08384, EC 2.4.1.-
   dolichyl-phosphate-D-mannose + mgacpail heparan sulfate => dolichyl-phosphate + H+ + m2gacpail heparan sulfate  (endoplasmic reticulum)
   Genes: PIGV

9. MAR08385, EC 2.4.1.-
   dolichyl-phosphate-D-mannose + m2gacpail heparan sulfate => dolichyl-phosphate + H+ + m3gacpail heparan sulfate  (endoplasmic reticulum)
   Genes: PIGB

10. MAR08393
   m3gacpail heparan sulfate + PE-LD pool => 1,2-diacylglycerol-LD-PE pool + em3gacpail heparan sulfate  (endoplasmic reticulum)
   Genes: PIGF or PIGO or PIGG

11. MAR08395
   em3gacpail heparan sulfate + PE-LD pool => 1,2-diacylglycerol-LD-PE pool + emem2gacpail heparan sulfate  (endoplasmic reticulum)
   Genes: PIGF or PIGG

12. MAR08399, EC 2.7.-.-
   emem2gacpail heparan sulfate + PE-LD pool => 1,2-diacylglycerol-LD-PE pool + gpi heparan sulfate  (endoplasmic reticulum)
   Genes: PIGN

13. MAR08404
   glycophosphatidylinositol-(GPI)-anchored-protein-precursor + gpi heparan sulfate => gpi_prot heparan sulfate + gpi_sig  (endoplasmic reticulum)
   Genes: PIGS and PIGU and PIGT and PIGK and GPAA1

14. MAR08405, EC 3.1.-.-
   gpi_prot heparan sulfate + H2O => dgpi_prot heparan sulfate + H+ + palmitate  (endoplasmic reticulum)
   Genes: PGAP1

15. MAR08397, EC 2.7.-.-
   em3gacpail heparan sulfate + PE-LD pool => 1,2-diacylglycerol-LD-PE pool + em2emgacpail heparan sulfate  (endoplasmic reticulum)
   Genes: PIGN Closed in the default model.

16. MAR08390, EC 2.4.1.-
   dolichyl-phosphate-D-mannose + em2emgacpail heparan sulfate => dolichyl-phosphate + H+ + mem2emgacpail heparan sulfate  (endoplasmic reticulum)
   Genes: PIGZ

17. MAR08407
   glycophosphatidylinositol-(GPI)-anchored-protein-precursor + mem2emgacpail heparan sulfate => gpi_sig + mem2emgacpail_prot heparan sulfate  (endoplasmic reticulum)
   Genes: PIGS and PIGU and PIGT and PIGK and GPAA1

18. MAR08398
   em2emgacpail heparan sulfate + PE-LD pool => 1,2-diacylglycerol-LD-PE pool + gpi heparan sulfate  (endoplasmic reticulum)
   Genes: PIGF or PIGG

19. MAR08402
   em2emgacpail heparan sulfate + glycophosphatidylinositol-(GPI)-anchored-protein-precursor => em2emgacpail_prot heparan sulfate + gpi_sig  (endoplasmic reticulum)
   Genes: PIGS and PIGU and PIGT and PIGK and GPAA1

20. MAR08403, EC 3.1.-.-
   em2emgacpail_prot heparan sulfate + H2O => dem2emgacpail_prot heparan sulfate + H+ + palmitate  (endoplasmic reticulum)
   Genes: PGAP1

21. MAR08394, EC 2.7.-.-
   m3gacpail heparan sulfate + PE-LD pool => 1,2-diacylglycerol-LD-PE pool + m2emgacpail heparan sulfate  (endoplasmic reticulum)
   Genes: PIGN

22. MAR08389, EC 2.4.1.-
   dolichyl-phosphate-D-mannose + m2emgacpail heparan sulfate => dolichyl-phosphate + H+ + m3emgacpail heparan sulfate  (endoplasmic reticulum)
   Genes: PIGZ Closed in the default model.

23. MAR08401
   m3emgacpail heparan sulfate + PE-LD pool => 1,2-diacylglycerol-LD-PE pool + mem2emgacpail heparan sulfate  (endoplasmic reticulum)
   Genes: PIGF or PIGO or PIGG Closed in the default model.

24. MAR08396
   m2emgacpail heparan sulfate + PE-LD pool => 1,2-diacylglycerol-LD-PE pool + em2emgacpail heparan sulfate  (endoplasmic reticulum)
   Genes: PIGF or PIGO or PIGG

25. MAR08406
   glycophosphatidylinositol-(GPI)-anchored-protein-precursor + m3gacpail heparan sulfate => gpi_sig + m3gacpail_prot heparan sulfate  (endoplasmic reticulum)
   Genes: PIGS and PIGU and PIGT and PIGK and GPAA1

26. MAR08392, EC 2.7.-.-
   m2gacpail heparan sulfate + PE-LD pool => 1,2-diacylglycerol-LD-PE pool + memgacpail heparan sulfate  (endoplasmic reticulum)
   Genes: PIGN Closed in the default model.

27. MAR08388, EC 2.4.1.-
   dolichyl-phosphate-D-mannose + memgacpail heparan sulfate => dolichyl-phosphate + H+ + m2emgacpail heparan sulfate  (endoplasmic reticulum)
   Genes: PIGB Closed in the default model.

28. MAR08391, EC 2.7.-.-
   mgacpail heparan sulfate + PE-LD pool => 1,2-diacylglycerol-LD-PE pool + emgacpail heparan sulfate  (endoplasmic reticulum)
   Genes: PIGN Closed in the default model.

29. MAR08387, EC 2.4.1.-
   dolichyl-phosphate-D-mannose + emgacpail heparan sulfate => dolichyl-phosphate + H+ + memgacpail heparan sulfate  (endoplasmic reticulum)
   Genes: PIGV Closed in the default model.

Genes: PIGQ, PIGH, PIGC, PIGA, HERC3, PYURF, PIGP, PIGY, PIGL, PIGW, PIGM, PIGX, PIGV, PIGB, PIGZ, PIGN, PIGF, PIGO, PIGG, PIGS, PIGU, PIGT, PIGK, GPAA1, PGAP1